glycine betaine degradation III in an organism or community that the file does not name
Subsystem of BT (cumbof/muODE), a genome-scale metabolic model of an organism or community that the file does not name. It holds 3 reactions and 1 gene.

1. 2-iminopropanoate deaminase, EC 3.5.99.10
   H2O + 2-iminiopropanoate -> Pyruvate + NH3  (cytosol)

2. 5,10-Methylenetetrahydrofolate:glycine hydroxymethyltransferase, EC 2.1.2.1
   H2O + Glycine + 5-10-Methylenetetrahydrofolate <-> L-Serine + Tetrahydrofolate  (cytosol)
   Genes: CP092641_1_3455

3. 5,10-methylenetetrahydromethanopterin:glycine hydroxymethyltransferase, EC 2.1.2.1
   L-Serine + H4MPT -> H2O + Glycine + 5,10-Methylenetetrahydromethanopterin  (cytosol)
   Genes: CP092641_1_3455 Closed in the default model.